One subsystem of Brevibacterium_linens_Metacyc (JunGeng/Microbiota-D3), a genome-scale metabolic model of Brevibacterium linens: 3 reactions and 3 genes.

1. UTP-glucose-1-phosphate uridylyltransferase;UTP--glucose-1-phosphate uridylyltransferase;UDP-glucose pyrophosphorylase;UTPmdashglucose-1-phosphate uridylyltransferase;UTP:glucose-1-phosphate uridylyltransferase;UDP-galactose/glucose pyrophosphorylase;UDP-D-glucose pyrophosphorylase, EC 2.7.7.64, 2.7.7.9
   alpha-D-glucopyranose 1-phosphate + H+ + UTP ⇌ UDP-alpha-D-glucose + diphosphate  (system)
   Genes: WP_039208554.1
   Evidence: PMID 16829585

2. galactokinase, EC 2.7.1.6
   alpha-D-galactopyranose + ATP ⇌ ADP + alpha-D-galactose 1-phosphate + H+  (system)
   Genes: WP_062861987.1

3. UDP-galactose pyrophosphorylase;UDP-D-galactose pyrophosphorylase;UDP-galactose/glucose pyrophosphorylase;galactose-1-phosphate uridylyltransferase, EC 2.7.7.64, 2.7.7.10
   alpha-D-galactose 1-phosphate + H+ + UTP ⇌ UDP-alpha-D-galactose + diphosphate  (system)
   Genes: WP_062862884.1

Subsystem: stachyose degradation